Pathway: 2-Oxocarboxylic acid metabolism - Candidatus Bathyarchaeota archaeon BA1
KEGG pathway barc01210
Organism: Candidatus Bathyarchaeota archaeon BA1 (Prokaryotes > Archaea > Bathyarchaeota > unclassified Bathyarchaeota)
Genes are placed on KEGG's reference pathway by orthology. The organism may not use every step.
Only part of this genome's gene assignments is listed here.
Class: Pathway map

[Isoleucine biosynthesis, pyruvate => 2-oxobutanoate (module M00535, partly present)]
(1) Pyruvate => (R)-2-Methylmalate. Reaction R07399.
(2) (R)-2-Methylmalate => 2-Methylmaleate. (R)-2-Methylmalate <=> 2-Methylmaleate + H2O (R03896, EC 4.2.1.35). Catalysed by 3-isopropylmalate/(R)-2-methylmalate dehydratase large subunit: leuC (AOA65_1266); 3-isopropylmalate/(R)-2-methylmalate dehydratase small subunit: leuD (AOA65_1265).
(3) 2-Methylmaleate => D-erythro-3-Methylmalate. 2-Methylmaleate + H2O <=> D-erythro-3-Methylmalate (R03898, EC 4.2.1.35). Catalysed by 3-isopropylmalate/(R)-2-methylmalate dehydratase large subunit: leuC; 3-isopropylmalate/(R)-2-methylmalate dehydratase small subunit: leuD.
(4) D-erythro-3-Methylmalate => 2-Oxobutanoate. 2-Oxobutanoate + CO2 + NADH + H+ <=> D-erythro-3-Methylmalate + NAD+ (R00994, EC 1.1.1.85). Catalysed by 3-isopropylmalate dehydrogenase: leuB (AOA65_1610).

[Leucine biosynthesis, 2-oxoisovalerate => 2-oxoisocaproate (module M00432, partly present)]
(1) 3-Methyl-2-oxobutanoic acid + Acetyl-CoA => alpha-Isopropylmalate. Reaction R01213.
(2) alpha-Isopropylmalate => (2R,3S)-3-Isopropylmalate. alpha-Isopropylmalate <=> 2-Isopropylmaleate + H2O (R03968, EC 4.2.1.33). Catalysed by 3-isopropylmalate/(R)-2-methylmalate dehydratase large subunit: leuC; 3-isopropylmalate/(R)-2-methylmalate dehydratase small subunit: leuD. Then: (2R,3S)-3-Isopropylmalate <=> 2-Isopropylmaleate + H2O (R04001, EC 4.2.1.33). Catalysed by 3-isopropylmalate/(R)-2-methylmalate dehydratase large subunit: leuC; 3-isopropylmalate/(R)-2-methylmalate dehydratase small subunit: leuD.
(3) (2R,3S)-3-Isopropylmalate => 4-Methyl-2-oxopentanoate. (2R,3S)-3-Isopropylmalate + NAD+ <=> (2S)-2-Isopropyl-3-oxosuccinate + NADH + H+ (R04426, EC 1.1.1.85). Catalysed by 3-isopropylmalate dehydrogenase: leuB. Then: 4-Methyl-2-oxopentanoate + CO2 <=> (2S)-2-Isopropyl-3-oxosuccinate (R01652). Non-enzymatic.

[Further reactions]
* 3-Methyl-2-oxobutanoic acid <=> L-Valine. L-Valine + 2-Oxoglutarate <=> 3-Methyl-2-oxobutanoic acid + L-Glutamate (R01214, EC 2.6.1.42). Catalysed by branched-chain amino acid aminotransferase: AOA65_0906.
* (S)-3-Methyl-2-oxopentanoic acid <=> L-Isoleucine. L-Isoleucine + 2-Oxoglutarate <=> (S)-3-Methyl-2-oxopentanoic acid + L-Glutamate (R02199, EC 2.6.1.42). Catalysed by branched-chain amino acid aminotransferase: AOA65_0906.
* 2-Oxoglutarate => Succinyl-CoA. 2 Reduced ferredoxin + Succinyl-CoA + CO2 + 2 H+ <=> 2 Oxidized ferredoxin + 2-Oxoglutarate + CoA (R01197, EC 1.2.7.11, 1.2.7.3). Catalysed by 2-oxoglutarate/2-oxoacid ferredoxin oxidoreductase subunit alpha: vorB (AOA65_1041), korA (AOA65_1110); 2-oxoglutarate/2-oxoacid ferredoxin oxidoreductase subunit beta: vorA_2 (AOA65_1040), korB (AOA65_1109); 2-oxoglutarate ferredoxin oxidoreductase subunit delta: vorC_1 (AOA65_1042), vorC_2 (AOA65_1111); 2-oxoglutarate ferredoxin oxidoreductase subunit gamma: vorA_1 (AOA65_1039), korC (AOA65_1108).
* Pyruvate => Acetyl-CoA. Pyruvate + CoA + NAD+ <=> Acetyl-CoA + CO2 + NADH + H+ (R00209, EC 1.2.1.104). Catalysed by pyruvate dehydrogenase E2 component (dihydrolipoyllysine-residue acetyltransferase): AOA65_0858.
* Pyruvate => Acetyl-CoA. 2 Reduced ferredoxin + Acetyl-CoA + CO2 + 2 H+ <=> 2 Oxidized ferredoxin + Pyruvate + CoA (R01196, EC 1.2.7.1, 1.2.7.11). Catalysed by pyruvate ferredoxin oxidoreductase alpha subunit: porA (AOA65_1937), vorA_3 (AOA65_2217); pyruvate ferredoxin oxidoreductase beta subunit: porB_1 (AOA65_1938), porB_2 (AOA65_2216); pyruvate ferredoxin oxidoreductase delta subunit: porD (AOA65_1936); pyruvate ferredoxin oxidoreductase gamma subunit: porG_1 (AOA65_1935), porG_2 (AOA65_2218); 2-oxoglutarate/2-oxoacid ferredoxin oxidoreductase subunit alpha: vorB, korA; 2-oxoglutarate/2-oxoacid ferredoxin oxidoreductase subunit beta: vorA_2, korB.
* 2-Oxobutanoate => Propanoyl-CoA. 2 Oxidized ferredoxin + 2-Oxobutanoate + CoA <=> 2 Reduced ferredoxin + Propanoyl-CoA + CO2 + 2 H+ (R01199, EC 1.2.7.1). Catalysed by pyruvate ferredoxin oxidoreductase alpha subunit: porA, vorA_3; pyruvate ferredoxin oxidoreductase beta subunit: porB_1, porB_2; pyruvate ferredoxin oxidoreductase delta subunit: porD; pyruvate ferredoxin oxidoreductase gamma subunit: porG_1, porG_2.
* 2-Oxobutanoate <=> (S)-2-Aminobutanoate. (S)-2-Aminobutanoate + 2-Oxoglutarate <=> 2-Oxobutanoate + L-Glutamate (R10991, EC 2.6.1.42). Catalysed by branched-chain amino acid aminotransferase: AOA65_0906.
* alpha-Isopropylmalate => (2R,3S)-3-Isopropylmalate. (2R,3S)-3-Isopropylmalate <=> alpha-Isopropylmalate (R10170, EC 4.2.1.33). Catalysed by 3-isopropylmalate/(R)-2-methylmalate dehydratase large subunit: leuC; 3-isopropylmalate/(R)-2-methylmalate dehydratase small subunit: leuD.
* (2R,3S)-3-Isopropylmalate => 4-Methyl-2-oxopentanoate. (2R,3S)-3-Isopropylmalate + NAD+ <=> 4-Methyl-2-oxopentanoate + CO2 + NADH + H+ (R10052, EC 1.1.1.85). Catalysed by 3-isopropylmalate dehydrogenase: leuB.
* 4-Methyl-2-oxopentanoate <=> L-Leucine. L-Leucine + 2-Oxoglutarate <=> 4-Methyl-2-oxopentanoate + L-Glutamate (R01090, EC 2.6.1.42). Catalysed by branched-chain amino acid aminotransferase: AOA65_0906.
* 2-(2'-Methylthio)ethylmalic acid <=> 3-(2'-Methylthio)ethylmalic acid (R08620, EC 4.2.1.170). Catalysed by 3-isopropylmalate/(R)-2-methylmalate dehydratase large subunit: leuC.
* Links 2-Oxo-5-methylthiopentanoic acid and Homomethionine. 2-Oxo-5-methylthiopentanoic acid + L-Amino acid <=> Homomethionine + 2-Oxo acid (R08622, EC 2.6.1.-). Catalysed by branched-chain amino acid aminotransferase: AOA65_0906.
* 2-(3'-Methylthio)propylmalic acid <=> 3-(3'-Methylthio)propylmalic acid (R08624, EC 4.2.1.170). Catalysed by 3-isopropylmalate/(R)-2-methylmalate dehydratase large subunit: leuC.
* Links 2-Oxo-6-methylthiohexanoic acid and Dihomomethionine. 2-Oxo-6-methylthiohexanoic acid + L-Amino acid <=> Dihomomethionine + 2-Oxo acid (R08626, EC 2.6.1.-). Catalysed by branched-chain amino acid aminotransferase: AOA65_0906.
* 2-(4'-Methylthio)butylmalic acid <=> 3-(4'-Methylthio)butylmalic acid (R08628, EC 4.2.1.170). Catalysed by 3-isopropylmalate/(R)-2-methylmalate dehydratase large subunit: leuC.
* 2-(5'-Methylthio)pentylmalic acid <=> 3-(5'-Methylthio)pentylmalic acid (R08634, EC 4.2.1.170). Catalysed by 3-isopropylmalate/(R)-2-methylmalate dehydratase large subunit: leuC.
* 2-(6'-Methylthio)hexylmalic acid <=> 3-(6'-Methylthio)hexylmalic acid (R08641, EC 4.2.1.170). Catalysed by 3-isopropylmalate/(R)-2-methylmalate dehydratase large subunit: leuC.
* 2-(7'-Methylthio)heptylmalic acid <=> 3-(7'-Methylthio)heptylmalic acid (R08645, EC 4.2.1.170). Catalysed by 3-isopropylmalate/(R)-2-methylmalate dehydratase large subunit: leuC.

[Modules complete in this genome]
* Pyruvate oxidation, pyruvate => acetyl-CoA (M00307)
